Pathway: Tryptophan metabolism - Actinobacillus suis H91-0380
KEGG pathway asi00380
Organism: Actinobacillus suis H91-0380 (Prokaryotes > Bacteria > other Gammaproteobacteria > Actinobacillus)
Derived from the reference map by orthology, which does not show that the pathway is active here.
Class: Metabolism > Amino acid metabolism

Reactions
- 3-Hydroxyanthranilate => Cinnavalininate. 2 3-Hydroxyanthranilate + 4 Oxygen <=> Cinnavalininate + 2 Superoxide + 2 Hydrogen peroxide + 2 H+ (R02670, EC 1.11.1.6). Catalysed by catalase: ASU2_01715.
- Indole-3-acetaldehyde => Indole-3-acetate. Indole-3-acetaldehyde + NAD+ + H2O <=> Indole-3-acetate + NADH + H+ (R02678, EC 1.2.1.3). Catalysed by aldehyde dehydrogenase (NAD+): ASU2_07695, ASU2_11155.
- 2-Oxoadipate => Glutaryl-CoA. 2-Oxoadipate + CoA + NAD+ <=> Glutaryl-CoA + CO2 + NADH + H+ (R01933, EC 1.2.1.-). Catalysed by dihydrolipoyl dehydrogenase: ASU2_03115; 2-oxoglutarate dehydrogenase E2 component (dihydrolipoamide succinyltransferase): ASU2_02975.
- Crotonoyl-CoA => (S)-3-Hydroxybutanoyl-CoA. (S)-3-Hydroxybutanoyl-CoA <=> Crotonoyl-CoA + H2O (R03026, EC 4.2.1.17). Catalysed by 3-hydroxyacyl-CoA dehydrogenase / enoyl-CoA hydratase / 3-hydroxybutyryl-CoA epimerase: ASU2_05250.
- (S)-3-Hydroxybutanoyl-CoA => Acetoacetyl-CoA. (S)-3-Hydroxybutanoyl-CoA + NAD+ <=> Acetoacetyl-CoA + NADH + H+ (R01975, EC 1.1.1.35). Catalysed by 3-hydroxyacyl-CoA dehydrogenase / enoyl-CoA hydratase / 3-hydroxybutyryl-CoA epimerase: ASU2_05250.
- 5-Hydroxyindoleacetaldehyde => 5-Hydroxyindoleacetate. 5-Hydroxyindoleacetaldehyde + NAD+ + H2O <=> 5-Hydroxyindoleacetate + H+ + NADH (R04903, EC 1.2.1.3). Catalysed by aldehyde dehydrogenase (NAD+): ASU2_07695, ASU2_11155.
